One subsystem of tarmodelspmobe2 (hongzhonglu/AlphaGEM), a genome-scale metabolic model of an organism or community that the file does not name: 32 reactions and 29 genes.

1. aspartate kinase, EC 2.7.2.4
   ATP + L-aspartate -> 4-phospho-L-aspartate + ADP  (cytosol)
   Genes: O60163
   Evidence: PMID 9315655

2. aspartate-semialdehyde dehydrogenase, EC 1.2.1.11
   4-phospho-L-aspartate + H+ + NADPH -> L-aspartate 4-semialdehyde + NADP(+) + phosphate  (cytosol)
   Genes: P78780
   Evidence: PMID 2570346

3. homoserine dehydrogenase (NADH), EC 1.1.1.3
   H+ + L-aspartate 4-semialdehyde + NADH -> L-homoserine + NAD  (cytosol)
   Genes: O94671
   Evidence: PMID 8500624, 11341914

4. homoserine kinase, EC 2.7.1.39
   ATP + L-homoserine -> ADP + H+ + O-phospho-L-homoserine  (cytosol)
   Genes: O43056
   Evidence: PMID 8973190

5. threonine synthase, EC 4.2.3.1
   H2O + O-phospho-L-homoserine -> L-threonine + phosphate  (cytosol)
   Genes: Q42598
   Evidence: PMID 8082795

6. L-threonine deaminase, EC 4.3.1.17, 4.3.1.19
   L-threonine -> 2-oxobutanoate + ammonium  (cytosol)
   Genes: Q9URX3 or O59791 or P87131 or O59701
   Evidence: PMID 1628804

7. threonine aldolase, EC 4.1.2.48
   L-threonine -> acetaldehyde + L-glycine  (cytosol)
   Genes: Q10089 or O13940
   Evidence: PMID 9151955

8. glycine hydroxymethyltransferase, EC 2.1.2.1
   L-serine + THF <-> 5,10-methylenetetrahydrofolate + H2O + L-glycine  (cytosol)
   Genes: Q10104 or O13972
   Evidence: PMID 8852837
   Note: alternative MetaNetX ID MNXR124474 (PR #220)

9. homoserine dehydrogenase (NADP), EC 1.1.1.3
   H+ + L-aspartate 4-semialdehyde + NADPH -> L-homoserine + NADP(+)  (cytosol)
   Genes: O94671
   Evidence: PMID 8500624

10. L-allo-threonine dehydrogenase, EC 1.1.1.381
   L-allothreonine + NADP(+) <-> H+ + L-2-amino-3-oxobutanoate + NADPH  (cytosol)
   Genes: O74470 or Q9Y6Z9 or O13908 or Q9P7B4
   Evidence: PMID 12535615

11. glycine C-acetyltransferase
   coenzyme A + L-2-amino-3-oxobutanoate -> acetyl-CoA + L-glycine  (cytosol)
   Evidence: PMID 3086094

12. L-2-amino-3-oxobutanoate decarboxylation (spontaneous)
   H+ + L-2-amino-3-oxobutanoate -> aminoacetone + carbon dioxide  (cytosol)

13. Aminoacetone:oxygen oxidoreductase(deaminating)(flavin-containing)
   aminoacetone + H2O + oxygen -> ammonium + hydrogen peroxide + methylglyoxal  (cytosol)
   Evidence: PMID 3086094

14. L-serine dehydrogenase, EC 1.1.1.381
   L-serine + NADP(+) -> H+ + L-alpha-formylglycine + NADPH  (cytosol)
   Genes: O74470 or Q9Y6Z9 or O13908 or Q9P7B4
   Evidence: PMID 12535615

15. glycine hydroxymethyltransferase, EC 2.1.2.1
   L-serine + THF <-> 5,10-methylenetetrahydrofolate + H2O + L-glycine  (mitochondrion)
   Genes: Q10104
   Evidence: PMID 22672422, 8852837
   Note: alternative MetaNetX ID MNXR124474 (PR #220)

16. glycine cleavage system, EC 1.4.4.2, 1.8.1.4, 2.1.2.10
   L-glycine + NAD + THF -> 5,10-methylenetetrahydrofolate + ammonium + carbon dioxide + NADH  (mitochondrion)
   Genes: Q9HDV9 and O14110 and O00087 and Q09785

17. glycine-cleavage complex (lipoamide), EC 1.4.4.2, 1.8.1.4, 2.1.2.10
   H+ + L-glycine + lipoamide -> carbon dioxide + S(8)-aminomethyldihydrolipoamide  (mitochondrion)
   Genes: Q9HDV9 and O14110 and O00087 and Q09785

18. glycine-cleavage system (lipoamide), EC 1.4.4.2, 1.8.1.4, 2.1.2.10
   S(8)-aminomethyldihydrolipoamide + THF -> 5,10-methylenetetrahydrofolate + ammonium + dihydrolipoamide  (mitochondrion)
   Genes: Q9HDV9 and O14110 and O00087 and Q09785

19. glycine-cleavage complex (lipoamide), EC 1.2.4.2, 1.4.4.2, 1.8.1.4, 2.1.2.10, 2.3.1.61
   dihydrolipoamide + NAD -> H+ + lipoamide + NADH  (mitochondrion)
   Genes: (Q9HDV9 and O14110 and O00087 and Q09785) or (O94681 and O00087 and O74378)

20. glycine-cleavage complex (lipoylprotein), EC 1.4.4.2, 1.8.1.4, 2.1.2.10
   L-glycine + lipoylprotein -> carbon dioxide + S(8)-aminomethyldihydrolipoylprotein  (mitochondrion)
   Genes: Q9HDV9 and O14110 and O00087 and Q09785
   Note: model.S(606,395) curated (PR #222)

21. glycine-cleavage complex (lipoylprotein), EC 1.4.4.2, 1.8.1.4, 2.1.2.10
   H+ + S(8)-aminomethyldihydrolipoylprotein + THF -> 5,10-methylenetetrahydrofolate + ammonium + dihydrolipoylprotein  (mitochondrion)
   Genes: Q9HDV9 and O14110 and O00087 and Q09785
   Note: MetaNetX ID curated (PR #220) | KEGG ID curated (PR #220) | model.S(606,396) curated (PR #222)

22. glycine-cleavage complex (lipoylprotein), EC 1.4.4.2, 1.8.1.4, 2.1.2.10
   dihydrolipoylprotein + NAD -> H+ + lipoylprotein + NADH  (mitochondrion)
   Genes: Q9HDV9 and O14110 and O00087 and Q09785

23. L-allo-threonine aldolase, EC 4.1.2.48
   L-allothreonine -> acetaldehyde + L-glycine  (cytosol)
   Genes: Q10089 or O13940
   Evidence: PMID 9151955

24. L-threonine deaminase, EC 4.3.1.19
   L-threonine -> 2-oxobutanoate + ammonium  (mitochondrion)
   Genes: O94634
   Evidence: PMID 3289762

25. phosphoglycerate dehydrogenase, EC 1.1.1.399, 1.1.1.95
   3-phosphonato-D-glycerate(3-) + NAD -> 3-phospho-hydroxypyruvate + H+ + NADH  (cytosol)
   Genes: P87228
   Evidence: PMID 12525494

26. phosphoserine transaminase, EC 2.6.1.52
   3-phospho-hydroxypyruvate + L-glutamate -> 2-oxoglutarate + 3-phospho-serine  (cytosol)
   Genes: Q10349
   Evidence: PMID 8017107

27. phosphoglycerate dehydrogenase, EC 1.1.1.95
   NAD + 2-hydroxyglutarate <-> 2-oxoglutarate + H+ + NADH  (cytosol)
   Genes: P87228
   Note: metabolites observed in metabolomics data (PR #156)

28. phosphoserine phosphatase (L-serine), EC 3.1.3.3
   3-phospho-serine + H2O -> L-serine + phosphate  (cytosol)
   Genes: O74382
   Evidence: PMID 1326413

29. L-serine deaminase, EC 4.3.1.17, 4.3.1.19
   L-serine -> ammonium + pyruvate  (cytosol)
   Genes: Q9URX3 or O59791 or P87131 or O59701
   Evidence: PMID 2194168

30. acid phosphatase / phosphotransferase, EC 3.1.3.-
   H2O + O-phospho-L-threonine -> L-threonine + phosphate  (cytosol)
   Note: added after the Biolog update (PR #149); rhea:30579;O-phospho-L-threonine_P Source

31. D-O-Phosphoserine phosphohydrolase, EC 3.1.3.3
   H2O + O-phosphonatooxy-D-serine(2-) <-> phosphate + D-Serine  (cytosol)
   Note: added after the Biolog update (PR #149); rhea:24873;O-phosphonatooxy-D-serine(2-)_P Source

32. D-serine ammonia-lyase, EC 4.3.1.18
   D-Serine -> ammonium + pyruvate  (cytosol)
   Genes: Q9P5N3 or Q9US35
   Note: added after new annotation (PR #142) | rxnDirection curated (PR #227)

Subsystem: Glycine, serine and threonine metabolism